Pathway: Biosynthesis of nucleotide sugars - Staphylococcus ureilyticus
KEGG pathway sury01250
Organism: Staphylococcus ureilyticus (Prokaryotes > Bacteria > Bacilli > Staphylococcus)
The steps and any description are KEGG's general ones. This genome's genes are matched to them by orthology.
Class: Pathway map

## UDP-MurNAc biosynthesis, Fru-6P => UDP-MurNAc (module M00995, complete in this genome)
Step 1: D-Fructose 6-phosphate => D-Glucosamine 6-phosphate. L-Glutamine + D-Fructose 6-phosphate <=> L-Glutamate + D-Glucosamine 6-phosphate (R00768, EC 2.6.1.16). Catalysed by glutamine---fructose-6-phosphate transaminase (isomerizing): glmS (MUA21_09040).
Step 2: D-Glucosamine 6-phosphate => alpha-D-Glucosamine 1-phosphate. alpha-D-Glucosamine 1-phosphate <=> D-Glucosamine 6-phosphate (R02060, EC 5.4.2.10). Catalysed by phosphoglucosamine mutase: glmM (MUA21_09065).
Step 3: alpha-D-Glucosamine 1-phosphate => N-Acetyl-alpha-D-glucosamine 1-phosphate. Acetyl-CoA + alpha-D-Glucosamine 1-phosphate <=> CoA + N-Acetyl-alpha-D-glucosamine 1-phosphate (R05332, EC 2.3.1.157). Catalysed by bifunctional UDP-N-acetylglucosamine pyrophosphorylase / glucosamine-1-phosphate N-acetyltransferase: glmU (MUA21_00915).
Step 4: N-Acetyl-alpha-D-glucosamine 1-phosphate => UDP-N-acetyl-alpha-D-glucosamine. UTP + N-Acetyl-alpha-D-glucosamine 1-phosphate <=> Diphosphate + UDP-N-acetyl-alpha-D-glucosamine (R00416, EC 2.7.7.23). Catalysed by bifunctional UDP-N-acetylglucosamine pyrophosphorylase / glucosamine-1-phosphate N-acetyltransferase: glmU.
Step 5: UDP-N-acetyl-alpha-D-glucosamine => UDP-N-acetyl-3-(1-carboxyvinyl)-D-glucosamine. Phosphoenolpyruvate + UDP-N-acetyl-alpha-D-glucosamine <=> UDP-N-acetyl-3-(1-carboxyvinyl)-D-glucosamine + Orthophosphate (R00660, EC 2.5.1.7). Catalysed by UDP-N-acetylglucosamine 1-carboxyvinyltransferase: murA (MUA21_08755), MUA21_08875.
Step 6: UDP-N-acetyl-3-(1-carboxyvinyl)-D-glucosamine => UDP-N-acetylmuramate. UDP-N-acetylmuramate + NAD+ <=> UDP-N-acetyl-3-(1-carboxyvinyl)-D-glucosamine + NADH + H+ (R03191, EC 1.3.1.98). Catalysed by UDP-N-acetylmuramate dehydrogenase: murB (MUA21_02370). Alternatively: UDP-N-acetylmuramate + NADP+ <=> UDP-N-acetyl-3-(1-carboxyvinyl)-D-glucosamine + NADPH + H+ (R03192, EC 1.3.1.98). Catalysed by UDP-N-acetylmuramate dehydrogenase: murB.

## UDP-Glc biosynthesis, Glc => UDP-Glc (module M00549, complete in this genome)
Step 1: alpha-D-Glucose => alpha-D-Glucose 6-phosphate. ATP + alpha-D-Glucose <=> ADP + alpha-D-Glucose 6-phosphate (R01786, EC 2.7.1.2). Catalysed by glucokinase: MUA21_06465.
Step 2: alpha-D-Glucose 6-phosphate => D-Glucose 1-phosphate. D-Glucose 1-phosphate <=> alpha-D-Glucose 6-phosphate (R00959, EC 5.4.2.2). Catalysed by phosphoglucomutase: MUA21_03780.
Step 3: D-Glucose 1-phosphate => UDP-glucose. UTP + D-Glucose 1-phosphate <=> Diphosphate + UDP-glucose (R00289, EC 2.7.7.9). Catalysed by UTP--glucose-1-phosphate uridylyltransferase: galU (MUA21_02160).

## UDP-Gal biosynthesis, Gal => UDP-Gal (module M00554, complete in this genome)
Step 1: alpha-D-Galactose => alpha-D-Galactose 1-phosphate. ATP + alpha-D-Galactose <=> ADP + alpha-D-Galactose 1-phosphate (R01092, EC 2.7.1.6). Catalysed by galactokinase: MUA21_09585.
Step 2: alpha-D-Galactose 1-phosphate => UDP-alpha-D-galactose. UDP-glucose + alpha-D-Galactose 1-phosphate <=> D-Glucose 1-phosphate + UDP-alpha-D-galactose (R00955, EC 2.7.7.12). Catalysed by UDPglucose--hexose-1-phosphate uridylyltransferase: galT (MUA21_09575).

## Further reactions
  UDP-N-acetyl-2-amino-2-deoxy-D-glucuronate => UDP-2-acetamido-2-deoxy-alpha-D-ribo-hex-3-uluronate. UDP-N-acetyl-2-amino-2-deoxy-D-glucuronate + NAD+ <=> UDP-2-acetamido-2-deoxy-alpha-D-ribo-hex-3-uluronate + NADH + H+ (R10140, EC 1.1.1.335). Catalysed by UDP-N-acetyl-2-amino-2-deoxyglucuronate dehydrogenase: MUA21_05830.
  D-Fructose 6-phosphate <=> D-Mannose 6-phosphate. D-Mannose 6-phosphate <=> D-Fructose 6-phosphate (R00772, EC 5.3.1.8). Catalysed by mannose-6-phosphate isomerase: MUA21_08990, manA (MUA21_11375).
  UDP-N-acetyl-alpha-D-glucosamine <=> UDP-N-acetyl-D-mannosamine (R00420, EC 5.1.3.14). Catalysed by UDP-N-acetylglucosamine 2-epimerase (non-hydrolysing): wecB (MUA21_08810).
  UDP-glucose <=> UDP-alpha-D-galactose (R00291, EC 5.1.3.2). Catalysed by UDP-glucose 4-epimerase: galE (MUA21_09580).
  alpha-D-Glucose 6-phosphate <=> D-Fructose 6-phosphate (R13199, EC 5.3.1.9). Catalysed by glucose-6-phosphate isomerase: MUA21_03385.
  D-Fructose => D-Fructose 6-phosphate. ATP + D-Fructose <=> ADP + D-Fructose 6-phosphate (R00760, EC 2.7.1.4). Catalysed by fructokinase: MUA21_08470.

## Modules complete in this genome
  UDP-Glc biosynthesis, Glc => UDP-Glc (M00549)
  UDP-Gal biosynthesis, Gal => UDP-Gal (M00554)
  UDP-GlcNAc biosynthesis, prokaryotes, Fru-6P => UDP-GlcNAc (M00909)
  UDP-MurNAc biosynthesis, Fru-6P => UDP-MurNAc (M00995)
